A KEGG organism pathway
Organism: Herbaspirillum sp. DW155 (Prokaryotes > Bacteria > Betaproteobacteria > Herbaspirillum)
Genes are placed on KEGG's reference pathway by orthology. The organism may not use every step.

Interactions and regulation (reference wiring, genes placed by orthology)
- Sulfate/Thiosulfate is linked to the complex of HBDW_15400 [cysA] + cysW + cysT (relation type not given).
- Orthophosphate is linked to the complex of pstB + pstA + pstC + pstS (relation type not given).
- Nitrate/Nitrite/Cyanate is linked to the complex of HBDW_10350 [nrtC]/HBDW_34210 [nrtC] + ntrB + HBDW_10330 [nrtA]/HBDW_34230 [nrtA] (relation type not given).
- Orthophosphoric monoester is linked to HBDW_38920 [phnD] (relation type not given).
- Taurine is linked to HBDW_13840 [tauA] (relation type not given).
- Alkanesulfonate is linked to the complex of HBDW_00600 [ssuB] group (HBDW_00600 [ssuB], HBDW_15340 [ssuB], HBDW_27060 [ssuB], HBDW_35310 [ssuB], HBDW_37690 [ssuB], HBDW_37780 [ssuB]) + ssuC group (ssuC, HBDW_00590 [ssuC], HBDW_06330 [ssuC], HBDW_27050 [ssuC], HBDW_35300 [ssuC], HBDW_37700 [ssuC], HBDW_37770 [ssuC]) + HBDW_00610 [ssuA] group (HBDW_00610 [ssuA], HBDW_00620 [ssuA], HBDW_06320 [ssuA], HBDW_06340 [ssuA], HBDW_14760 [ssuA], HBDW_15310 [ssuA], HBDW_27040 [ssuA], HBDW_35320 [ssuA], HBDW_37680 [ssuA], HBDW_37790 [ssuA]) (relation type not given).
- L-Glutamate/L-Aspartate is linked to the complex of HBDW_39360 [gltL] + HBDW_39380 [gltJ] + HBDW_39370 [gltK] + HBDW_39390 [gltI] (relation type not given).
- Fe3+ is linked to the complex of HBDW_21670 [afuC]/HBDW_34170 [afuC]/HBDW_46750 [afuC] + HBDW_21660 [afuB]/HBDW_34160 [afuB]/HBDW_46760 [afuB] + HBDW_17550 [afuA]/HBDW_21650 [afuA]/HBDW_46770 [afuA] (relation type not given).
- Molybdate is linked to the complex of HBDW_20500 [modC] + modB + modA/HBDW_13570 [modA] (relation type not given).
- L-Cystine is linked to the complex of HBDW_20900 [tcyB] + HBDW_20910 [tcyA] (relation type not given).
- L-Amino acid is linked to the complex of HBDW_45970 [aapM] + HBDW_45980 [aapQ] + HBDW_45990 [aapJ] (relation type not given).
- Maltose/Maltodextrin is linked to ugpC (relation type not given).
- Betaine/Choline/L-Proline is linked to the complex of HBDW_15850 [opuA] + HBDW_15820 [opuBD]/HBDW_15840 [opuBD] + HBDW_15830 [opuC] (relation type not given).
- Galactose oligosaccharide/Cyclomaltodextrin/Maltodextrin is linked to ugpC (relation type not given).
- L-Valine/L-Leucine/L-Isoleucine is linked to the complex of HBDW_01780 [livF] group (HBDW_01780 [livF], HBDW_07750 [livF], HBDW_09770 [livF], HBDW_10170 [livF], HBDW_12180 [livF], HBDW_16560 [livF], HBDW_21870 [livF], HBDW_22750 [livF], HBDW_26200 [livF], HBDW_27450 [livF], HBDW_30100 [livF], HBDW_37530 [livF], HBDW_40860 [livF], HBDW_41040 [livF], HBDW_42540 [livF], HBDW_47840 [livF], HBDW_49230 [livF]) + HBDW_12170 [livG] group (HBDW_12170 [livG], HBDW_16550 [livG], HBDW_41030 [livG], HBDW_42550 [livG], HBDW_01770 [livG], HBDW_07700 [livG], HBDW_09760 [livG], HBDW_10160 [livG], HBDW_21860 [livG], HBDW_22740 [livG], HBDW_26210 [livG], HBDW_27490 [livG], HBDW_30090 [livG], HBDW_37540 [livG], HBDW_40870 [livG], HBDW_47830 [livG], HBDW_49240 [livG]) + HBDW_01760 [livM] group (HBDW_01760 [livM], HBDW_07720 [livM], HBDW_09750 [livM], HBDW_10150 [livM], HBDW_21850 [livM], HBDW_22730 [livM], HBDW_27470 [livM], HBDW_30080 [livM], HBDW_37550 [livM], HBDW_40880 [livM], HBDW_47820 [livM], HBDW_49200 [livM]) + HBDW_01750 [livH] group (HBDW_01750 [livH], HBDW_07710 [livH], HBDW_09740 [livH], HBDW_10140 [livH], HBDW_12160 [livH], HBDW_16540 [livH], HBDW_21840 [livH], HBDW_22720 [livH], HBDW_26220 [livH], HBDW_27480 [livH], HBDW_30070 [livH], HBDW_37560 [livH], HBDW_40890 [livH], HBDW_41020 [livH], HBDW_42560 [livH], HBDW_47810 [livH], HBDW_49210 [livH]) + HBDW_01720 [livK] group (HBDW_01720 [livK], HBDW_07730 [livK], HBDW_08150 [livK], HBDW_09730 [livK], HBDW_12150 [livK], HBDW_15050 [livK], HBDW_15110 [livK], HBDW_16530 [livK], HBDW_22710 [livK], HBDW_23910 [livK], HBDW_25340 [livK], HBDW_26230 [livK], HBDW_27460 [livK], HBDW_30060 [livK], HBDW_31800 [livK], HBDW_36010 [livK], HBDW_37570 [livK], HBDW_40410 [livK], HBDW_40790 [livK], HBDW_40950 [livK], HBDW_41010 [livK], HBDW_42580 [livK], HBDW_43090 [livK], HBDW_47800 [livK], HBDW_49220 [livK]) (relation type not given).
- Melibiose/Raffinose/Isomaltotriose is linked to the complex of ugpC + HBDW_46950 [msmG] + HBDW_46940 [msmF] + HBDW_46930 [msmE] (relation type not given).
- Mannitol/D-Sorbitol is linked to the complex of ugpC + HBDW_04200 [smoG] + HBDW_04190 [smoF] + HBDW_04180 [smoE] (relation type not given).
- D-Methionine is linked to the complex of HBDW_08080 [metN] + HBDW_08070 [metI] + HBDW_08060 [metQ] group (HBDW_08060 [metQ], HBDW_12450 [metQ], HBDW_16610 [metQ], HBDW_48860 [metQ]) (relation type not given).
- Urea is linked to the complex of urtE/HBDW_24200 [urtE] + urtD/HBDW_24210 [urtC] + urtC/HBDW_24210 [urtC] + urtB/HBDW_24220 [urtB] + urtA/HBDW_24230 [urtA] (relation type not given).
- Sucrose/Maltose/alpha,alpha-Trehalose is linked to ugpC (relation type not given).
- alpha,alpha-Trehalose/Maltose is linked to ugpC (relation type not given).
- Glutathione is linked to the complex of HBDW_16970 [gsiA] + gsiD + gsiC + gsiB (relation type not given).
- Cellobiose is linked to ugpC (relation type not given).
- alpha-1,5-L-Arabinobiose/alpha-1,5-L-Arabinotriose/alpha-1,5-L-Arabinotetraose is linked to ugpC (relation type not given).
- Chitobiose is linked to ugpC (relation type not given).
- Phospholipid is linked to the complex of HBDW_29540 [mlaF]/HBDW_42420 [mlaF] + mlaE/HBDW_29530 [mlaE] + HBDW_42380 [mlaC] + mlaD/HBDW_29550 [mlaD] + HBDW_42370 [mlaB] (relation type not given).
- D-Glucose/D-Mannose is linked to the complex of ugpC + HBDW_46920 [gtsA] (relation type not given).
- Adenosine/Inosine/Uridine is linked to the complex of HBDW_13080 [bmpA]/HBDW_24110 [bmpA]/HBDW_44080 [bmpA] + HBDW_13060 [nupC]/HBDW_24080 [nupC]/HBDW_44070 [nupC] + HBDW_13040 [nupA]/HBDW_24100 [nupA]/HBDW_44050 [nupA] + HBDW_13070 [nupB]/HBDW_24090 [nupB]/HBDW_44060 [nupB] (relation type not given).
- D-Xylose is linked to the complex of xylG + HBDW_46450 [xylH] + xylF (relation type not given).
- AI-2/D-Ribose/D-Xylose is linked to the complex of HBDW_07120 [rbsA] group (HBDW_07120 [rbsA], HBDW_08570 [rbsA], HBDW_08720 [rbsA], HBDW_22510 [rbsA]) + HBDW_07130 [rbsC] group (HBDW_07130 [rbsC], HBDW_08580 [rbsC], HBDW_08730 [rbsC], HBDW_22520 [rbsC]) + HBDW_07110 [rbsB] group (HBDW_07110 [rbsB], HBDW_08590 [rbsB], HBDW_08710 [rbsB], HBDW_22500 [rbsB]) (relation type not given).
- D-Galactofuranose is linked to the complex of HBDW_08410 [ytfQ] + HBDW_08420 [ytfR] + yjfF/HBDW_08430 [ytfT] (relation type not given).
- Xylitol is linked to the complex of HBDW_09140 [xltA] + HBDW_09130 [xltB] + HBDW_09120 [xltC] (relation type not given).
- sn-Glycerol 3-phosphate is linked to the complex of HBDW_31910 [ugpC]/HBDW_38790 [ugpC] + ugpE/HBDW_27930 [ugpE]/HBDW_31940 [ugpE] + ugpA/HBDW_27920 [ugpA]/HBDW_31930 [ugpA] + ugpB/HBDW_27910 [ugpB]/HBDW_31920 [ugpB] (relation type not given).
- Glycerol is linked to the complex of HBDW_07810 [glpS] + HBDW_07840 [glpQ] + HBDW_07830 [glpP] + HBDW_07860 [glpV] + HBDW_07820 [glpT] (relation type not given).

Genes
- HBDW_15290: sulfate ABC transporter substrate-binding protein [K23163]
- cysT (HBDW_15380): (GenBank) sulfate ABC transporter permease subunit CysT [K02046]
- cysW (HBDW_15390): (GenBank) sulfate ABC transporter permease subunit CysW [K02047]
- HBDW_15400: sulfate ABC transporter ATP-binding protein [K02045; EC 7.3.2.3]
- HBDW_10330: ABC transporter substrate-binding protein [K15576]
- HBDW_34230: ABC transporter substrate-binding protein [K15576]
- ntrB (HBDW_10340): (GenBank) nitrate ABC transporter permease [K15577]
- HBDW_10350: ABC transporter ATP-binding protein [K15578; EC 7.3.2.4]
- HBDW_34210: ABC transporter ATP-binding protein [K15578; EC 7.3.2.4]
- HBDW_13840: ABC transporter substrate-binding protein [K15551]
- HBDW_00610: ABC transporter substrate-binding protein [K15553]
- HBDW_00620: ABC transporter substrate-binding protein [K15553]
- HBDW_06320: aliphatic sulfonate ABC transporter substrate-binding protein [K15553]
- HBDW_06340: aliphatic sulfonate ABC transporter substrate-binding protein [K15553]
- HBDW_14760: sulfonate ABC transporter substrate-binding protein [K15553]
- HBDW_15310: sulfonate ABC transporter substrate-binding protein [K15553]
- HBDW_27040: ABC transporter substrate-binding protein [K15553]
- HBDW_35320: ABC transporter substrate-binding protein [K15553]
- HBDW_37680: NrtA/SsuA/CpmA family ABC transporter substrate-binding protein [K15553]
- HBDW_37790: ABC transporter substrate-binding protein [K15553]
- HBDW_00590: ABC transporter permease [K15554]
- HBDW_06330: ABC transporter permease [K15554]
- ssuC (HBDW_15330): (GenBank) aliphatic sulfonate ABC transporter permease SsuC [K15554]
- HBDW_27050: ABC transporter permease [K15554]
- HBDW_35300: ABC transporter permease [K15554]
- HBDW_37700: ABC transporter permease subunit [K15554]
- HBDW_37770: ABC transporter permease [K15554]
- HBDW_00600: ABC transporter ATP-binding protein [K15555; EC 7.6.2.14]
- HBDW_15340: ATP-binding cassette domain-containing protein [K15555; EC 7.6.2.14]
- HBDW_27060: ABC transporter ATP-binding protein [K15555; EC 7.6.2.14]
- HBDW_35310: ABC transporter ATP-binding protein [K15555; EC 7.6.2.14]
- HBDW_37690: ABC transporter ATP-binding protein [K15555; EC 7.6.2.14]
- HBDW_37780: ABC transporter ATP-binding protein [K15555; EC 7.6.2.14]
- HBDW_13570: substrate-binding domain-containing protein [K02020]
- modA (HBDW_20520): (GenBank) molybdate ABC transporter substrate-binding protein [K02020]
- modB (HBDW_20510): (GenBank) molybdate ABC transporter permease subunit [K02018]
- HBDW_20500: ATP-binding cassette domain-containing protein [K02017; EC 7.3.2.5]
- HBDW_17550: extracellular solute-binding protein [K02012]
- HBDW_21650: putative 2-aminoethylphosphonate ABC transporter substrate-binding protein [K02012]
- HBDW_46770: ABC transporter substrate-binding protein [K02012]
- HBDW_21660: putative 2-aminoethylphosphonate ABC transporter permease subunit [K02011]
- HBDW_34160: iron ABC transporter permease [K02011]
- HBDW_46760: iron ABC transporter permease [K02011]
- HBDW_21670: putative 2-aminoethylphosphonate ABC transporter ATP-binding protein [K02010; EC 7.2.2.7]
- HBDW_34170: ABC transporter ATP-binding protein [K02010; EC 7.2.2.7]
- HBDW_46750: ABC transporter ATP-binding protein [K02010; EC 7.2.2.7]
- HBDW_15830: glycine betaine ABC transporter substrate-binding protein [K05845]
- HBDW_15820: ABC transporter permease [K05846]
- HBDW_15840: ABC transporter permease [K05846]
- HBDW_15850: ABC transporter ATP-binding protein [K05847; EC 7.6.2.9]
- ugpC (HBDW_02360): (GenBank) sn-glycerol-3-phosphate ABC transporter ATP-binding protein UgpC [K10111; EC 7.5.2.-]
- ugpC (HBDW_04220): (GenBank) sn-glycerol-3-phosphate ABC transporter ATP-binding protein UgpC [K10111; EC 7.5.2.-]
- ugpC (HBDW_34550): (GenBank) sn-glycerol-3-phosphate ABC transporter ATP-binding protein UgpC [K10112; EC 7.5.2.-]
- ugpC (HBDW_35390): (GenBank) sn-glycerol-3-phosphate ABC transporter ATP-binding protein UgpC [K10112; EC 7.5.2.-]
- HBDW_46930: ABC transporter substrate-binding protein [K10117]
- HBDW_46940: sugar ABC transporter permease [K10118]
- HBDW_46950: carbohydrate ABC transporter permease [K10119]
- HBDW_04180: sugar ABC transporter substrate-binding protein [K10227]
- HBDW_04190: sugar ABC transporter permease [K10228]
- HBDW_04200: carbohydrate ABC transporter permease [K10229]
- ugpC (HBDW_46960): (GenBank) sn-glycerol-3-phosphate ABC transporter ATP-binding protein UgpC [K10235]
- HBDW_08450: sugar-binding protein [K10546]
- HBDW_08470: sugar ABC transporter permease [K10547]
- HBDW_08460: ATP-binding cassette domain-containing protein [K10548; EC 7.5.2.-]
- HBDW_42380: ABC transporter substrate-binding protein [K07323]
- HBDW_29550: MCE family protein [K02067]
- mlaD (HBDW_42400): (GenBank) outer membrane lipid asymmetry maintenance protein MlaD [K02067]
- HBDW_29530: ABC transporter permease [K02066]
- mlaE (HBDW_42410): (GenBank) lipid asymmetry maintenance ABC transporter permease subunit MlaE [K02066]
- HBDW_42370: STAS domain-containing protein [K07122]
- HBDW_29540: ATP-binding cassette domain-containing protein [K02065]
- HBDW_42420: ABC transporter ATP-binding protein [K02065]
- HBDW_13080: BMP family ABC transporter substrate-binding protein [K07335]
- HBDW_24110: BMP family ABC transporter substrate-binding protein [K07335]
- HBDW_44080: BMP family ABC transporter substrate-binding protein [K07335]
- HBDW_13070: ABC transporter permease [K23535]
- HBDW_24090: ABC transporter permease [K23535]
- HBDW_44060: ABC transporter permease [K23535]
- HBDW_13060: ABC transporter permease [K23536]
- HBDW_24080: ABC transporter permease [K23536]
- HBDW_44070: ABC transporter permease [K23536]
- HBDW_13040: ABC transporter ATP-binding protein [K23537]
- HBDW_24100: ABC transporter ATP-binding protein [K23537]
- HBDW_44050: ABC transporter ATP-binding protein [K23537]
- HBDW_46920: ABC transporter substrate-binding protein [K17315]
- HBDW_07110: ABC transporter substrate-binding protein [K10439]
- HBDW_08590: ABC transporter substrate-binding protein [K10439]
- HBDW_08710: substrate-binding domain-containing protein [K10439]
- HBDW_22500: sugar ABC transporter substrate-binding protein [K10439]
- HBDW_07130: ribose ABC transporter permease [K10440]
- HBDW_08580: ABC transporter permease [K10440]
- HBDW_08730: ribose ABC transporter permease [K10440]
- HBDW_22520: ABC transporter permease [K10440]
- HBDW_07120: sugar ABC transporter ATP-binding protein [K10441; EC 7.5.2.7]
- HBDW_08570: sugar ABC transporter ATP-binding protein [K10441; EC 7.5.2.7]
- HBDW_08720: sugar ABC transporter ATP-binding protein [K10441; EC 7.5.2.7]
- HBDW_22510: sugar ABC transporter ATP-binding protein [K10441; EC 7.5.2.7]
- rbsD (HBDW_22550): (GenBank) D-ribose pyranase [K06726; EC 5.4.99.62]
- HBDW_08410: ABC transporter substrate-binding protein [K23508]
- HBDW_08430: ABC transporter permease [K23509]
- yjfF (HBDW_08440): (GenBank) sugar ABC transporter permease YjfF [K23509]
- HBDW_08420: sugar ABC transporter ATP-binding protein [K10820; EC 7.5.2.9]
- xylF (HBDW_46430): (GenBank) D-xylose ABC transporter substrate-binding protein [K10543]
- HBDW_46450: sugar ABC transporter permease [K10544]
- xylG (HBDW_46440): (GenBank) D-xylose ABC transporter ATP-binding protein [K10545; EC 7.5.2.10]
- HBDW_09120: substrate-binding domain-containing protein [K17205]
- HBDW_09130: ABC transporter permease [K17206]
- HBDW_09140: sugar ABC transporter ATP-binding protein [K17207]
- HBDW_07860: ABC transporter substrate-binding protein [K17321]
- HBDW_07830: sugar ABC transporter permease [K17322]
- HBDW_07840: carbohydrate ABC transporter permease [K17323]
- HBDW_07810: ABC transporter ATP-binding protein [K17324]
- HBDW_07820: ABC transporter ATP-binding protein [K17325]
- HBDW_27910: extracellular solute-binding protein [K05813]
- HBDW_31920: ABC transporter substrate-binding protein [K05813]
- ugpB (HBDW_38820): (GenBank) sn-glycerol-3-phosphate ABC transporter substrate-binding protein UgpB [K05813]
- HBDW_27920: sugar ABC transporter permease [K05814]
- HBDW_31930: sugar ABC transporter permease [K05814]
- ugpA (HBDW_38810): (GenBank) sn-glycerol-3-phosphate ABC transporter permease UgpA [K05814]
- HBDW_27930: ABC transporter permease subunit [K05815]
- HBDW_31940: carbohydrate ABC transporter permease [K05815]
- ugpE (HBDW_38800): (GenBank) sn-glycerol-3-phosphate ABC transporter permease UgpE [K05815]
- HBDW_31910: ABC transporter ATP-binding protein [K05816; EC 7.6.2.10]
- HBDW_38790: sn-glycerol-3-phosphate import ATP-binding protein UgpC [K05816; EC 7.6.2.10]
- pstS (HBDW_11030): (GenBank) phosphate ABC transporter substrate-binding protein PstS [K02040]
- pstC (HBDW_11040): (GenBank) phosphate ABC transporter permease subunit PstC [K02037]
- pstA (HBDW_11050): (GenBank) phosphate ABC transporter permease PstA [K02038]
- pstB (HBDW_11060): (GenBank) phosphate ABC transporter ATP-binding protein PstB [K02036; EC 7.3.2.1]
- HBDW_38920: phosphate/phosphite/phosphonate ABC transporter substrate-binding protein [K02044]
- HBDW_39390: transporter substrate-binding domain-containing protein [K10001]
- HBDW_39370: ABC transporter permease subunit [K10002]
- HBDW_39380: amino acid ABC transporter permease [K10003]
- HBDW_39360: amino acid ABC transporter ATP-binding protein [K10004; EC 7.4.2.1]
- HBDW_45990: transporter substrate-binding domain-containing protein [K09969]
- HBDW_45980: ABC transporter permease subunit [K09970]
- HBDW_45970: amino acid ABC transporter permease [K09971]
- HBDW_20910: cystine ABC transporter substrate-binding protein [K02424]
- HBDW_20900: amino acid ABC transporter permease [K10009]
- HBDW_01720: branched-chain amino acid ABC transporter substrate-binding protein [K01999]
- HBDW_07730: ABC transporter substrate-binding protein [K01999]
- HBDW_08150: branched-chain amino acid ABC transporter substrate-binding protein [K01999]
- HBDW_09730: ABC transporter substrate-binding protein [K01999]
- HBDW_12150: ABC transporter substrate-binding protein [K01999]
- HBDW_15050: branched-chain amino acid ABC transporter substrate-binding protein [K01999]
- HBDW_15110: ABC transporter substrate-binding protein [K01999]
- HBDW_16530: ABC transporter substrate-binding protein [K01999]
- HBDW_22710: ABC transporter substrate-binding protein [K01999]
- HBDW_23910: branched-chain amino acid ABC transporter substrate-binding protein [K01999]
- HBDW_25340: branched-chain amino acid ABC transporter substrate-binding protein [K01999]
- HBDW_26230: ABC transporter substrate-binding protein [K01999]
- HBDW_27460: ABC transporter substrate-binding protein [K01999]
- HBDW_30060: ABC transporter substrate-binding protein [K01999]
- HBDW_31800: ABC transporter substrate-binding protein [K01999]
- HBDW_36010: branched-chain amino acid ABC transporter substrate-binding protein [K01999]
- HBDW_37570: ABC transporter substrate-binding protein [K01999]
- HBDW_40410: branched-chain amino acid ABC transporter substrate-binding protein [K01999]
- HBDW_40790: ABC transporter substrate-binding protein [K01999]
- HBDW_40950: ABC transporter substrate-binding protein [K01999]
- HBDW_41010: ABC transporter substrate-binding protein [K01999]
- HBDW_42580: ABC transporter substrate-binding protein [K01999]
- HBDW_43090: branched-chain amino acid ABC transporter substrate-binding protein [K01999]
- HBDW_47800: ABC transporter substrate-binding protein [K01999]
- HBDW_49220: ABC transporter substrate-binding protein [K01999]
- HBDW_01750: branched-chain amino acid ABC transporter permease [K01997]
- HBDW_07710: branched-chain amino acid ABC transporter permease [K01997]
- HBDW_09740: branched-chain amino acid ABC transporter permease [K01997]
- HBDW_10140: branched-chain amino acid ABC transporter permease [K01997]
- HBDW_12160: branched-chain amino acid ABC transporter permease [K01997]
- HBDW_16540: branched-chain amino acid ABC transporter permease [K01997]
- HBDW_21840: branched-chain amino acid ABC transporter permease [K01997]
- HBDW_22720: branched-chain amino acid ABC transporter permease [K01997]
- HBDW_26220: ABC transporter permease [K01997]
- HBDW_27480: branched-chain amino acid ABC transporter permease [K01997]
- HBDW_30070: branched-chain amino acid ABC transporter permease [K01997]
- HBDW_37560: branched-chain amino acid ABC transporter permease [K01997]
- HBDW_40890: branched-chain amino acid ABC transporter permease [K01997]
- HBDW_41020: branched-chain amino acid ABC transporter permease [K01997]
- HBDW_42560: branched-chain amino acid ABC transporter permease [K01997]
- HBDW_47810: branched-chain amino acid ABC transporter permease [K01997]
- HBDW_49210: branched-chain amino acid ABC transporter permease [K01997]
- HBDW_01760: ABC transporter ATP-binding protein [K01998]
- HBDW_07720: branched-chain amino acid ABC transporter permease [K01998]
- HBDW_09750: branched-chain amino acid ABC transporter permease [K01998]
- HBDW_10150: ABC transporter ATP-binding protein [K01998]
- HBDW_12170: branched-chain amino acid ABC transporter ATP-binding protein/permease [K01995]
- HBDW_16550: branched-chain amino acid ABC transporter ATP-binding protein/permease [K01995]
- HBDW_21850: branched-chain amino acid ABC transporter permease [K01998]
- HBDW_22730: branched-chain amino acid ABC transporter permease [K01998]
- HBDW_27470: branched-chain amino acid ABC transporter permease [K01998]
- HBDW_30080: branched-chain amino acid ABC transporter permease [K01998]
- HBDW_37550: branched-chain amino acid ABC transporter permease [K01998]
- HBDW_40880: branched-chain amino acid ABC transporter permease [K01998]
- HBDW_41030: branched-chain amino acid ABC transporter ATP-binding protein/permease [K01995]
- HBDW_42550: branched-chain amino acid ABC transporter ATP-binding protein/permease [K01995]
- HBDW_47820: branched-chain amino acid ABC transporter permease [K01998]
- HBDW_49200: branched-chain amino acid ABC transporter permease [K01998]
- HBDW_01770: ABC transporter ATP-binding protein [K01995]
- HBDW_07700: ABC transporter ATP-binding protein [K01995]
- HBDW_09760: ABC transporter ATP-binding protein [K01995]
- HBDW_10160: ABC transporter ATP-binding protein [K01995]
- HBDW_21860: ABC transporter ATP-binding protein [K01995]
- HBDW_22740: ABC transporter ATP-binding protein [K01995]
- HBDW_26210: ABC transporter ATP-binding protein [K01995]
- HBDW_27490: ABC transporter ATP-binding protein [K01995]
- HBDW_30090: ABC transporter ATP-binding protein [K01995]
- HBDW_37540: ABC transporter ATP-binding protein [K01995]
- HBDW_40870: ABC transporter ATP-binding protein [K01995]
- HBDW_47830: ABC transporter ATP-binding protein [K01995]
- HBDW_49240: ABC transporter ATP-binding protein [K01995]
- HBDW_01780: ABC transporter ATP-binding protein [K01996]
- HBDW_07750: ABC transporter ATP-binding protein [K01996]
- HBDW_09770: ABC transporter ATP-binding protein [K01996]
- HBDW_10170: ABC transporter ATP-binding protein [K01996]
- HBDW_12180: ABC transporter ATP-binding protein [K01996]
- HBDW_16560: ABC transporter ATP-binding protein [K01996]
- HBDW_21870: ABC transporter ATP-binding protein [K01996]
- HBDW_22750: ATP-binding cassette domain-containing protein [K01996]
- HBDW_26200: ABC transporter ATP-binding protein [K01996]
- HBDW_27450: ABC transporter ATP-binding protein [K01996]
- HBDW_30100: ABC transporter ATP-binding protein [K01996]
- HBDW_37530: ABC transporter ATP-binding protein [K01996]
- HBDW_40860: ABC transporter ATP-binding protein [K01996]
- HBDW_41040: ABC transporter ATP-binding protein [K01996]
- HBDW_42540: ABC transporter ATP-binding protein [K01996]
- HBDW_47840: ABC transporter ATP-binding protein [K01996]
- HBDW_49230: ABC transporter ATP-binding protein [K01996]
- HBDW_08060: MetQ/NlpA family ABC transporter substrate-binding protein [K02073]
- HBDW_12450: MetQ/NlpA family ABC transporter substrate-binding protein [K02073]
- HBDW_16610: MetQ/NlpA family ABC transporter substrate-binding protein [K02073]
- HBDW_48860: MetQ/NlpA family ABC transporter substrate-binding protein [K02073]
- HBDW_08070: ABC transporter permease [K02072]
- HBDW_08080: methionine ABC transporter ATP-binding protein [K02071]
- HBDW_24230: substrate-binding domain-containing protein [K11959]
- urtA (HBDW_28130): (GenBank) urea ABC transporter substrate-binding protein [K11959]
- urtA (HBDW_48380): (GenBank) urea ABC transporter substrate-binding protein [K11959]
- HBDW_24220: branched-chain amino acid ABC transporter permease [K11960]
- urtB (HBDW_28120): (GenBank) urea ABC transporter permease subunit UrtB [K11960]
- urtB (HBDW_48370): (GenBank) urea ABC transporter permease subunit UrtB [K11960]
- HBDW_24210: ATP-binding cassette domain-containing protein [K11961, K11962]
- urtC (HBDW_28110): (GenBank) urea ABC transporter permease subunit UrtC [K11961]
- urtC (HBDW_48360): (GenBank) urea ABC transporter permease subunit UrtC [K11961]
- urtD (HBDW_28100): (GenBank) urea ABC transporter ATP-binding protein UrtD [K11962]
- urtD (HBDW_48350): (GenBank) urea ABC transporter ATP-binding protein UrtD [K11962]
- HBDW_24200: ATP-binding cassette domain-containing protein [K11963]
- urtE (HBDW_28090): (GenBank) urea ABC transporter ATP-binding subunit UrtE [K11963]
- urtE (HBDW_48340): (GenBank) urea ABC transporter ATP-binding subunit UrtE [K11963]
- gsiB (HBDW_16980): (GenBank) glutathione ABC transporter substrate-binding protein GsiB [K13889]
- gsiC (HBDW_16990): (GenBank) glutathione ABC transporter permease GsiC [K13890]
- gsiD (HBDW_17000): (GenBank) glutathione ABC transporter permease GsiD [K13891]
- HBDW_16970: dipeptide ABC transporter ATP-binding protein [K13892]
- HBDW_35580: extracellular solute-binding protein [K13893]

The pathway described above: ABC transporters - Herbaspirillum sp. DW155
KEGG pathway hew02010
Class: Environmental Information Processing > Membrane transport
